A KEGG organism pathway
Organism: Gimesia alba (Prokaryotes > Bacteria > Planctomycetota > Gimesia)
The steps and any description are KEGG's general ones. This genome's genes are matched to them by orthology.
Only part of this genome's gene assignments is listed here. (part 2 of 2)

[Further reactions]
- Malonyl-CoA <=> Dodecanoyl-[acyl-carrier protein]. Malonyl-CoA + Acetyl-CoA <=> Dodecanoyl-[acyl-carrier protein] (R11671). Catalysed by 3-oxoacyl-[acyl-carrier protein] reductase: fabG_2 (Pan241w_14480), fabG_4 (Pan241w_20010), fabG_8 (Pan241w_54630); enoyl-[acyl-carrier protein] reductase I: fabI_1 (Pan241w_25580), fabI_2 (Pan241w_47010); [acyl-carrier-protein] S-malonyltransferase: fabD.
- Oxaloacetate <=> Phosphoenolpyruvate. ATP + Oxaloacetate <=> ADP + Phosphoenolpyruvate + CO2 (R00341, EC 4.1.1.49). Catalysed by phosphoenolpyruvate carboxykinase (ATP): pckA (Pan241w_21070).
- Pyruvate <=> Phosphoenolpyruvate. ATP + Pyruvate + H2O <=> AMP + Phosphoenolpyruvate + Orthophosphate (R00199, EC 2.7.9.2). Catalysed by pyruvate, water dikinase: ppsA_2 (Pan241w_39170).
- Pyruvate <=> Phosphoenolpyruvate. ATP + Pyruvate <=> ADP + Phosphoenolpyruvate (R00200, EC 2.7.1.40). Catalysed by pyruvate kinase: pyk (Pan241w_48410), pykF (Pan241w_57370).
- Pyruvate <=> Acetyl-CoA. Pyruvate + CoA + NAD+ <=> Acetyl-CoA + CO2 + NADH + H+ (R00209, EC 1.2.1.104). Catalysed by pyruvate dehydrogenase E1 component: aceE (Pan241w_35280); dihydrolipoyl dehydrogenase: lpdA, lpd; pyruvate dehydrogenase E2 component (dihydrolipoyllysine-residue acetyltransferase): aceF (Pan241w_35290).
- Pyruvate <=> Acetyl-CoA. 2 Reduced ferredoxin + Acetyl-CoA + CO2 + 2 H+ <=> 2 Oxidized ferredoxin + Pyruvate + CoA (R01196, EC 1.2.7.11). Catalysed by 2-oxoglutarate/2-oxoacid ferredoxin oxidoreductase subunit alpha: korA (Pan241w_52040); 2-oxoglutarate/2-oxoacid ferredoxin oxidoreductase subunit beta: korB (Pan241w_52050).
- Sinapyl alcohol <=> Syringyl lignin (R03919, EC 1.11.1.21). Catalysed by catalase-peroxidase: katG (Pan241w_55040).
- L-Tyrosine <=> 3-(4-Hydroxyphenyl)pyruvate. L-Tyrosine + 2-Oxoglutarate <=> 3-(4-Hydroxyphenyl)pyruvate + L-Glutamate (R00734, EC 2.6.1.9). Catalysed by histidinol-phosphate aminotransferase: hisC.
- Coniferyl alcohol <=> Guaiacyl lignin (R02596, EC 1.11.1.21). Catalysed by catalase-peroxidase: katG.
- 4-Coumaryl alcohol <=> p-Hydroxyphenyl lignin (R04007, EC 1.11.1.21). Catalysed by catalase-peroxidase: katG.
- Dimethylallyl diphosphate <=> tRNA containing 6-isopentenyladenosine. Dimethylallyl diphosphate + tRNA adenine <=> Diphosphate + tRNA containing 6-isopentenyladenosine (R01122, EC 2.5.1.75). Catalysed by tRNA dimethylallyltransferase: miaA (Pan241w_53740).
- Dimethylallyl diphosphate <=> 1-Hydroxy-2-methyl-2-butenyl 4-diphosphate. Dimethylallyl diphosphate + 2 Oxidized ferredoxin + H2O <=> 1-Hydroxy-2-methyl-2-butenyl 4-diphosphate + 2 Reduced ferredoxin + 2 H+ (R08210, EC 1.17.7.4). Catalysed by 4-hydroxy-3-methylbut-2-en-1-yl diphosphate reductase: ispH.
- Chorismate <=> 3-[(1-Carboxyvinyl)oxy]benzoate. Chorismate <=> 3-[(1-Carboxyvinyl)oxy]benzoate + H2O (R10666, EC 4.2.1.151). Catalysed by chorismate dehydratase: mqnA (Pan241w_05320).
- 3-[(1-Carboxyvinyl)oxy]benzoate <=> 6-Amino-6-deoxyfutalosine. S-Adenosyl-L-methionine + 3-[(1-Carboxyvinyl)oxy]benzoate + H2O <=> 6-Amino-6-deoxyfutalosine + L-Methionine + HCO3- (R10667, EC 2.5.1.120). Catalysed by aminodeoxyfutalosine synthase: mqnE_2 (Pan241w_49920).
- Dehypoxanthine futalosine <=> Cyclic dehypoxanthine futalosine. Dehypoxanthine futalosine + S-Adenosyl-L-methionine <=> Cyclic dehypoxanthine futalosine + 5'-Deoxyadenosine + L-Methionine (R08588, EC 1.21.98.1). Catalysed by cyclic dehypoxanthinyl futalosine synthase: mqnE_1 (Pan241w_05330).
- Cyclic dehypoxanthine futalosine <=> 1,4-Dihydroxy-6-naphthoate. Cyclic dehypoxanthine futalosine <=> 1,4-Dihydroxy-6-naphthoate + Glycerone (R08589, EC 4.1.99.29). Catalysed by 5,8-dihydroxy-2-naphthoate synthase: mqnD (Pan241w_53760).
- 2-Oxoglutarate <=> Succinyl-CoA. 2 Reduced ferredoxin + Succinyl-CoA + CO2 + 2 H+ <=> 2 Oxidized ferredoxin + 2-Oxoglutarate + CoA (R01197, EC 1.2.7.11, 1.2.7.3). Catalysed by 2-oxoglutarate/2-oxoacid ferredoxin oxidoreductase subunit alpha: korA; 2-oxoglutarate/2-oxoacid ferredoxin oxidoreductase subunit beta: korB.
- 2-Oxoglutarate <=> Succinyl-CoA. 2-Oxoglutarate + CoA + NAD+ <=> Succinyl-CoA + CO2 + NADH + H+ (R08549, EC 1.2.1.105). Catalysed by 2-oxoglutarate dehydrogenase E1 component: sucA (Pan241w_39930); dihydrolipoyl dehydrogenase: lpdA, lpd; 2-oxoglutarate dehydrogenase E2 component (dihydrolipoamide succinyltransferase): sucB (Pan241w_44610).
- L-Glutamate <=> 2-Oxoglutarate. 2 L-Glutamate + NADP+ <=> L-Glutamine + 2-Oxoglutarate + NADPH + H+ (R00114, EC 1.4.1.13). Catalysed by glutamate synthase (NADPH) large chain: gltB_1 (Pan241w_09590); glutamate synthase (NADPH) small chain: gltB_2 (Pan241w_09600).
- L-Glutamate <=> L-Glutamyl 5-phosphate. ATP + L-Glutamate <=> ADP + L-Glutamyl 5-phosphate (R00239, EC 2.7.2.11). Catalysed by glutamate 5-kinase: proB (Pan241w_54060).
- L-Glutamate <=> N-Acetyl-L-glutamate. Acetyl-CoA + L-Glutamate <=> CoA + N-Acetyl-L-glutamate (R00259, EC 2.3.1.1). Catalysed by amino-acid N-acetyltransferase: argA (Pan241w_47810); glutamate N-acetyltransferase / amino-acid N-acetyltransferase: argJ (Pan241w_14190).
- N-Acetyl-L-glutamate <=> N-Acetyl-L-glutamate 5-phosphate. ATP + N-Acetyl-L-glutamate <=> ADP + N-Acetyl-L-glutamate 5-phosphate (R02649, EC 2.7.2.8). Catalysed by acetylglutamate kinase: argB (Pan241w_38920).
- L-Glutamate + L-Aspartate 4-semialdehyde <=> 2-Oxoglutarate + L-2,4-Diaminobutanoate (R06977, EC 2.6.1.76). Catalysed by diaminobutyrate-2-oxoglutarate transaminase: ectB (Pan241w_45840).
- Links L-2,4-Diaminobutanoate and 1,3-Diaminopropane. L-2,4-Diaminobutanoate <=> 1,3-Diaminopropane + CO2 (R07650, EC 4.1.1.86). Catalysed by L-2,4-diaminobutyrate decarboxylase: ddc (Pan241w_34480).
- Uroporphyrinogen I <=> Coproporphyrinogen I. Uroporphyrinogen I <=> Coproporphyrinogen I + 4 CO2 (R04972, EC 4.1.1.37). Catalysed by uroporphyrinogen decarboxylase: hemE.
- Coproporphyrinogen III <=> Coproporphyrin III. Coproporphyrinogen III + 3 Oxygen <=> Coproporphyrin III + 3 Hydrogen peroxide (R04178, EC 1.3.3.15). Catalysed by protoporphyrinogen/coproporphyrinogen III oxidase: hemY.
- Heme <=> Heme O. Heme + H2O + trans,trans-Farnesyl diphosphate <=> Heme O + Diphosphate (R07411, EC 2.5.1.141). Catalysed by heme o synthase: ctaB (Pan241w_09470).
- Heme O <=> Heme A. Heme O + H2O + 2 Acceptor <=> Heme A + 2 Reduced acceptor (R07412, EC 1.17.99.9). Catalysed by heme a synthase: ctaA (Pan241w_09480).
- 3-Phospho-D-glycerate <=> 3-Phospho-D-glyceroyl phosphate. ATP + 3-Phospho-D-glycerate <=> ADP + 3-Phospho-D-glyceroyl phosphate (R01512, EC 2.7.2.3). Catalysed by phosphoglycerate kinase: pgk (Pan241w_05540).
- 3-Phospho-D-glycerate <=> 3-Phosphonooxypyruvate. 3-Phospho-D-glycerate + NAD+ <=> 3-Phosphonooxypyruvate + NADH + H+ (R01513, EC 1.1.1.95). Catalysed by D-3-phosphoglycerate dehydrogenase / 2-oxoglutarate reductase: serA_2 (Pan241w_04610), hprA_1 (Pan241w_43130).
- L-Serine <=> Pyruvate. L-Serine <=> Pyruvate + Ammonia (R00220, EC 4.3.1.19). Catalysed by threonine dehydratase: tdcB (Pan241w_49470).
- O-Phospho-L-serine <=> 3-Phosphonooxypyruvate. O-Phospho-L-serine + 2-Oxoglutarate <=> 3-Phosphonooxypyruvate + L-Glutamate (R04173, EC 2.6.1.52). Catalysed by phosphoserine aminotransferase: serC (Pan241w_34080).
- L-Homocysteine <=> L-Methionine. 5-Methyltetrahydrofolate + L-Homocysteine <=> Tetrahydrofolate + L-Methionine (R00946, EC 2.1.1.13). Catalysed by 5-methyltetrahydrofolate--homocysteine methyltransferase: metH (Pan241w_31150).
- 2-(2'-Methylthio)ethylmalic acid <=> 3-(2'-Methylthio)ethylmalic acid (R08620, EC 4.2.1.170). Catalysed by 3-isopropylmalate/(R)-2-methylmalate dehydratase large subunit: leuC.
- 2-Oxo-5-methylthiopentanoic acid <=> Homomethionine. 2-Oxo-5-methylthiopentanoic acid + L-Amino acid <=> Homomethionine + 2-Oxo acid (R08622, EC 2.6.1.-). Catalysed by branched-chain amino acid aminotransferase: ilvE_1, ilvE_2, ilvE_3.
- L-Homocysteine <=> L-Methionine. 5-Methyltetrahydropteroyltri-L-glutamate + L-Homocysteine <=> Tetrahydropteroyltri-L-glutamate + L-Methionine (R04405, EC 2.1.1.14). Catalysed by 5-methyltetrahydropteroyltriglutamate--homocysteine methyltransferase: metE (Pan241w_09350).
- D-Glycerate <=> 2-Phospho-D-glycerate. D-Glycerate + ATP <=> 2-Phospho-D-glycerate + ADP (R08572, EC 2.7.1.165). Catalysed by glycerate 2-kinase: ttuD (Pan241w_10410).
- 2-Phospho-D-glycerate <=> Phosphoenolpyruvate. 2-Phospho-D-glycerate <=> Phosphoenolpyruvate + H2O (R00658, EC 4.2.1.11). Catalysed by enolase 1/2/3: eno_1 (Pan241w_33500), eno_2 (Pan241w_57600).
- Ammonia <=> Carbamoyl phosphate. ATP + Ammonia + HCO3- <=> ADP + Carbamoyl phosphate + H2O (R00150, EC 2.7.2.2). Catalysed by carbamate kinase: arcC1 (Pan241w_41750).
- Ammonia <=> L-Glutamine. L-Glutamine + H2O <=> L-Glutamate + Ammonia (R00256, EC 3.5.1.2, 6.3.5.5). Catalysed by carbamoyl-phosphate synthase large subunit: carB; carbamoyl-phosphate synthase small subunit: carA; phosphoribosylformylglycinamidine synthase subunit PurQ / glutaminase: purQ (Pan241w_36670).
- L-Proline <=> (S)-1-Pyrroline-5-carboxylate. L-Proline + NAD+ <=> (S)-1-Pyrroline-5-carboxylate + NADH + H+ (R01248, EC 1.5.1.2). Catalysed by pyrroline-5-carboxylate reductase: proC (Pan241w_05310).
- L-Proline <=> (S)-1-Pyrroline-5-carboxylate. L-Proline + NADP+ <=> (S)-1-Pyrroline-5-carboxylate + NADPH + H+ (R01251, EC 1.5.1.2). Catalysed by pyrroline-5-carboxylate reductase: proC.
- L-Proline <=> (S)-1-Pyrroline-5-carboxylate. L-Proline + Quinone <=> (S)-1-Pyrroline-5-carboxylate + Hydroquinone (R01253, EC 1.5.5.2). Catalysed by RHH-type transcriptional regulator, proline utilization regulon repressor / proline dehydrogenase / delta 1-pyrroline-5-carboxylate dehydrogenase: rocA (Pan241w_14340).
- ATP + Glycerol <=> ADP + sn-Glycerol 3-phosphate (R00847, EC 2.7.1.30). Catalysed by glycerol kinase: glpK (Pan241w_49210).
- Links D-Glyceraldehyde and D-Glycerate. D-Glyceraldehyde + NAD+ + H2O <=> D-Glycerate + NADH + H+ (R01752, EC 1.2.1.3). Catalysed by aldehyde dehydrogenase (NAD+): puuC, feaB.
- Phosphatidate <=> CDP-diacylglycerol. CTP + Phosphatidate <=> Diphosphate + CDP-diacylglycerol (R01799, EC 2.7.7.41). Catalysed by phosphatidate cytidylyltransferase: cdsA_1 (Pan241w_43200), cdsA_2 (Pan241w_46580).
- ADP <=> ATP. ATP + NDP <=> ADP + Nucleoside triphosphate (R00331, EC 2.7.4.6). Catalysed by nucleoside-diphosphate kinase: ndk (Pan241w_14450).
- L-Glutamate 5-semialdehyde <=> L-Glutamyl 5-phosphate. L-Glutamate 5-semialdehyde + Orthophosphate + NADP+ <=> L-Glutamyl 5-phosphate + NADPH + H+ (R03313, EC 1.2.1.41). Catalysed by glutamate-5-semialdehyde dehydrogenase: proA_1 (Pan241w_14000).
- N-Acetyl-L-glutamate 5-semialdehyde <=> N-Acetyl-L-glutamate 5-phosphate. N-Acetyl-L-glutamate 5-semialdehyde + Orthophosphate + NADP+ <=> N-Acetyl-L-glutamate 5-phosphate + NADPH + H+ (R03443, EC 1.2.1.38). Catalysed by N-acetyl-gamma-glutamyl-phosphate reductase: argC (Pan241w_14180).
- sn-Glycerol 3-phosphate <=> Glycerone phosphate. sn-Glycerol 3-phosphate + NAD+ <=> Glycerone phosphate + NADH + H+ (R00842, EC 1.1.1.94). Catalysed by glycerol-3-phosphate dehydrogenase (NAD(P)+): gpsA (Pan241w_42980).
- sn-Glycerol 3-phosphate <=> Glycerone phosphate. sn-Glycerol 3-phosphate + NADP+ <=> Glycerone phosphate + NADPH + H+ (R00844, EC 1.1.1.94). Catalysed by glycerol-3-phosphate dehydrogenase (NAD(P)+): gpsA.
- sn-Glycerol 3-phosphate <=> Glycerone phosphate. sn-Glycerol 3-phosphate + FAD <=> Glycerone phosphate + FADH2 (R00848, EC 1.1.5.3). Catalysed by glycerol-3-phosphate dehydrogenase: glpD (Pan241w_34360).
- sn-Glycerol 3-phosphate <=> 1-Acyl-sn-glycerol 3-phosphate. Acyl phosphate + sn-Glycerol 3-phosphate <=> 1-Acyl-sn-glycerol 3-phosphate + Orthophosphate (R12241, EC 2.3.1.275). Catalysed by acyl phosphate:glycerol-3-phosphate acyltransferase: plsY (Pan241w_08540).
- D-Ribulose 5-phosphate <=> D-Xylulose 5-phosphate (R01529, EC 5.1.3.1). Catalysed by ribulose-phosphate 3-epimerase: rpe (Pan241w_25710).
- 2-Polyprenyl-6-methoxy-1,4-benzoquinone <=> 2-Polyprenyl-3-methyl-6-methoxy-1,4-benzoquinone. 2-Polyprenyl-6-methoxy-1,4-benzoquinone + S-Adenosyl-L-methionine <=> 2-Polyprenyl-3-methyl-6-methoxy-1,4-benzoquinone + S-Adenosyl-L-homocysteine (R08774). Catalysed by demethylmenaquinone methyltransferase / 2-methoxy-6-polyprenyl-1,4-benzoquinol methylase: ubiE_1.
- D-Fructose 6-phosphate <=> D-Fructose 1,6-bisphosphate. ATP + D-Fructose 6-phosphate <=> ADP + D-Fructose 1,6-bisphosphate (R00756, EC 2.7.1.11). Catalysed by ATP-dependent phosphofructokinase / diphosphate-dependent phosphofructokinase: pfp (Pan241w_03500), pfkA1_1 (Pan241w_23620), pfkA1_2 (Pan241w_29990).
- D-Fructose 1,6-bisphosphate <=> Glycerone phosphate + D-Glyceraldehyde 3-phosphate (R01068, EC 4.1.2.13). Catalysed by fructose-bisphosphate aldolase, class I: fda (Pan241w_42390); fructose-bisphosphate aldolase, class II: fba (Pan241w_10480).
- D-Glyceraldehyde 3-phosphate <=> 3-Phospho-D-glyceroyl phosphate. D-Glyceraldehyde 3-phosphate + Orthophosphate + NAD+ <=> 3-Phospho-D-glyceroyl phosphate + NADH + H+ (R01061, EC 1.2.1.12). Catalysed by glyceraldehyde 3-phosphate dehydrogenase (phosphorylating): gapA (Pan241w_25720).
- D-Glyceraldehyde 3-phosphate + D-Fructose 6-phosphate <=> D-Erythrose 4-phosphate + D-Xylulose 5-phosphate. D-Fructose 6-phosphate + D-Glyceraldehyde 3-phosphate <=> D-Erythrose 4-phosphate + D-Xylulose 5-phosphate (R01067, EC 2.2.1.1). Catalysed by transketolase: tktA (Pan241w_52110), dxs_2 (Pan241w_52120).
- D-Glyceraldehyde 3-phosphate + Sedoheptulose 7-phosphate <=> D-Xylulose 5-phosphate + D-Ribose 5-phosphate. Sedoheptulose 7-phosphate + D-Glyceraldehyde 3-phosphate <=> D-Ribose 5-phosphate + D-Xylulose 5-phosphate (R01641, EC 2.2.1.1). Catalysed by transketolase: tktA, dxs_2.
- D-Ribose 5-phosphate <=> 5-Phospho-alpha-D-ribose 1-diphosphate. ATP + D-Ribose 5-phosphate <=> AMP + 5-Phospho-alpha-D-ribose 1-diphosphate (R01049, EC 2.7.6.1). Catalysed by ribose-phosphate pyrophosphokinase: prs_1 (Pan241w_34090), prs_2 (Pan241w_42940).
- D-Ribose 5-phosphate <=> D-Ribulose 5-phosphate (R01056, EC 5.3.1.6). Catalysed by ribose 5-phosphate isomerase B: ywlF_1 (Pan241w_08080), ywlF_2 (Pan241w_13040).
- D-Glyceraldehyde 3-phosphate + Sedoheptulose 7-phosphate <=> D-Erythrose 4-phosphate + D-Fructose 6-phosphate. Sedoheptulose 7-phosphate + D-Glyceraldehyde 3-phosphate <=> D-Erythrose 4-phosphate + D-Fructose 6-phosphate (R08575, EC 2.2.1.2). Catalysed by transaldolase: tal_1 (Pan241w_24200).
- D-Fructose 6-phosphate <=> D-Fructose 1,6-bisphosphate. Diphosphate + D-Fructose 6-phosphate <=> Orthophosphate + D-Fructose 1,6-bisphosphate (R00764, EC 2.7.1.90). Catalysed by ATP-dependent phosphofructokinase / diphosphate-dependent phosphofructokinase: pfp, pfkA1_1, pfkA1_2.
- L-2-Aminoadipate <=> 2-Oxoadipate. L-2-Aminoadipate + 2-Oxoglutarate <=> 2-Oxoadipate + L-Glutamate (R01939, EC 2.6.1.39). Catalysed by 2-aminoadipate transaminase: lysN.
- 2-Oxoadipate <=> Glutaryl-CoA. 2-Oxoadipate + CoA + NAD+ <=> Glutaryl-CoA + CO2 + NADH + H+ (R01933, EC 1.2.1.-). Catalysed by dihydrolipoyl dehydrogenase: lpdA, lpd; 2-oxoglutarate dehydrogenase E2 component (dihydrolipoamide succinyltransferase): sucB.
- Indole <=> L-Tryptophan. L-Serine + Indole <=> L-Tryptophan + H2O (R00674, EC 4.2.1.20). Catalysed by tryptophan synthase alpha chain: trpA.
- S-Adenosyl-L-methionine <=> S-Adenosylmethioninamine. S-Adenosyl-L-methionine + H+ <=> S-Adenosylmethioninamine + CO2 (R00178, EC 4.1.1.50). Catalysed by S-adenosylmethionine decarboxylase: speH (Pan241w_28780).
- Agmatine <=> N-Carbamoylputrescine. Agmatine + H2O <=> N-Carbamoylputrescine + Ammonia (R01416, EC 3.5.3.12). Catalysed by agmatine deiminase: aguA (Pan241w_51120).
- Isocitrate <=> 2-Oxoglutarate. Isocitrate + NAD+ <=> 2-Oxoglutarate + CO2 + NADH + H+ (R00709, EC 1.1.1.41). Catalysed by isocitrate dehydrogenase (NAD+): icd (Pan241w_60490).
- (S)-Malate <=> Fumarate. (S)-Malate <=> Fumarate + H2O (R01082, EC 4.2.1.2). Catalysed by fumarate hydratase, class II: fumC (Pan241w_02350).
- D-Glucose 1-phosphate <=> alpha-D-Glucose 6-phosphate (R00959, EC 5.4.2.2). Catalysed by phosphoglucomutase: pgcA (Pan241w_08820).
- alpha-D-Glucose 6-phosphate <=> beta-D-Glucose 6-phosphate (R02739, EC 5.3.1.9). Catalysed by glucose-6-phosphate isomerase: pgi (Pan241w_03260).
- beta-D-Glucose 6-phosphate <=> D-Glucono-1,5-lactone 6-phosphate. beta-D-Glucose 6-phosphate + NADP+ <=> D-Glucono-1,5-lactone 6-phosphate + NADPH + H+ (R02736, EC 1.1.1.363, 1.1.1.49). Catalysed by glucose-6-phosphate 1-dehydrogenase: zwf (Pan241w_51720).
- D-Glucono-1,5-lactone 6-phosphate <=> 6-Phospho-D-gluconate. D-Glucono-1,5-lactone 6-phosphate + H2O <=> 6-Phospho-D-gluconate (R02035, EC 3.1.1.31). Catalysed by 6-phosphogluconolactonase: pgl_1 (Pan241w_23680), pgl_2 (Pan241w_32160), pgl_3 (Pan241w_33760), pgl_4 (Pan241w_46870).
- 6-Phospho-D-gluconate <=> D-Ribulose 5-phosphate. 6-Phospho-D-gluconate + NADP+ <=> D-Ribulose 5-phosphate + CO2 + NADPH + H+ (R01528, EC 1.1.1.44). Catalysed by 6-phosphogluconate dehydrogenase: gndA (Pan241w_23600).
- 6-Phospho-D-gluconate <=> D-Ribulose 5-phosphate. 6-Phospho-D-gluconate + NAD+ <=> D-Ribulose 5-phosphate + CO2 + NADH + H+ (R10221, EC 1.1.1.343). Catalysed by 6-phosphogluconate dehydrogenase: gndA.
- beta-D-Glucose 6-phosphate <=> D-Glucono-1,5-lactone 6-phosphate. beta-D-Glucose 6-phosphate + NAD+ <=> D-Glucono-1,5-lactone 6-phosphate + NADH + H+ (R10907, EC 1.1.1.363). Catalysed by glucose-6-phosphate 1-dehydrogenase: zwf.
- alpha-D-Glucose 6-phosphate <=> beta-D-Fructose 6-phosphate (R02740, EC 5.3.1.9). Catalysed by glucose-6-phosphate isomerase: pgi.
- alpha-D-Glucose 6-phosphate <=> D-Fructose 6-phosphate (R13199, EC 5.3.1.9). Catalysed by glucose-6-phosphate isomerase: pgi.
- D-Glucose 1-phosphate <=> D-Glucose 6-phosphate (R08639, EC 5.4.2.2). Catalysed by phosphoglucomutase: pgcA.
- D-Glucose 6-phosphate <=> D-Glucose. ATP + D-Glucose <=> ADP + D-Glucose 6-phosphate (R00299, EC 2.7.1.2). Catalysed by glucokinase: glkA (Pan241w_47950), glcK (Pan241w_56300).
- D-Glucono-1,5-lactone <=> D-Gluconic acid. D-Glucono-1,5-lactone + H2O <=> D-Gluconic acid (R01519, EC 3.1.1.17). Catalysed by gluconolactonase: gnl_1 (Pan241w_02380), gnl_2 (Pan241w_03310), gnl_3 (Pan241w_11760), gnl_5 (Pan241w_27360), gnl_7 (Pan241w_44600).
- D-Glucose 6-phosphate <=> D-Fructose 6-phosphate (R00771, EC 5.3.1.9). Catalysed by glucose-6-phosphate isomerase: pgi.
- D-Glucose 6-phosphate <=> 1D-myo-Inositol 3-phosphate (R07324, EC 5.5.1.4). Catalysed by myo-inositol-1-phosphate synthase: ino1 (Pan241w_08830).
- 1D-myo-Inositol 3-phosphate <=> myo-Inositol. 1D-myo-Inositol 3-phosphate + H2O <=> myo-Inositol + Orthophosphate (R01187, EC 3.1.3.25). Catalysed by myo-inositol-1(or 4)-monophosphatase: suhB (Pan241w_12250).
- Starch <=> D-Glucose 1-phosphate. Starch + Orthophosphate <=> Amylose + D-Glucose 1-phosphate (R02111, EC 2.4.1.1). Catalysed by glycogen phosphorylase: malP (Pan241w_09840); 4-alpha-glucanotransferase: malQ (Pan241w_31720); 4-alpha-glucanotransferase: amyA (Pan241w_43290).
- L-Homoserine <=> O-Succinyl-L-homoserine. Succinyl-CoA + L-Homoserine <=> CoA + O-Succinyl-L-homoserine (R01777, EC 2.3.1.46). Catalysed by homoserine O-acetyltransferase/O-succinyltransferase: metX (Pan241w_46160).
- Succinate <=> Succinyl-CoA. ATP + Succinate + CoA <=> ADP + Orthophosphate + Succinyl-CoA (R00405, EC 6.2.1.5). Catalysed by succinyl-CoA synthetase alpha subunit: sucD_2 (Pan241w_14440); succinyl-CoA synthetase beta subunit: sucC (Pan241w_14430).
- Succinate <=> Fumarate. Quinone + Succinate <=> Hydroquinone + Fumarate (R02164, EC 1.3.5.1). Catalysed by succinate dehydrogenase flavoprotein subunit: frdA (Pan241w_13770); succinate dehydrogenase iron-sulfur subunit: frdB (Pan241w_13780).
- L-Threonine <=> 2-Oxobutanoate. L-Threonine <=> 2-Oxobutanoate + Ammonia (R00996, EC 4.3.1.19). Catalysed by threonine dehydratase: tdcB.
- Fe-coproporphyrin III <=> Coproporphyrin III. Fe-coproporphyrin III + 2 H+ <=> Coproporphyrin III + Fe2+ (R11329, EC 4.99.1.9). Catalysed by protoporphyrin/coproporphyrin ferrochelatase: hemH.
- Aminofructose 6-phosphate <=> Iminoerythrose 4-phosphate. Aminofructose 6-phosphate + D-Ribose 5-phosphate <=> Iminoerythrose 4-phosphate + Sedoheptulose 7-phosphate (R06590, EC 2.2.1.1). Catalysed by transketolase: tktA, dxs_2.
- AMP <=> ADP. ATP + AMP <=> 2 ADP (R00127, EC 2.7.4.3). Catalysed by adenylate kinase: adk (Pan241w_47160).
- IMP <=> 1-(5'-Phosphoribosyl)-5-formamido-4-imidazolecarboxamide. IMP + H2O <=> 1-(5'-Phosphoribosyl)-5-formamido-4-imidazolecarboxamide (R01127, EC 3.5.4.10). Catalysed by phosphoribosylaminoimidazolecarboxamide formyltransferase / IMP cyclohydrolase: purH (Pan241w_33630).
- IMP <=> Xanthosine 5'-phosphate. IMP + NAD+ + H2O <=> Xanthosine 5'-phosphate + NADH + H+ (R01130, EC 1.1.1.205). Catalysed by IMP dehydrogenase: guaB (Pan241w_57650).
- Xanthosine 5'-phosphate <=> Xanthine. Xanthosine 5'-phosphate + Diphosphate <=> Xanthine + 5-Phospho-alpha-D-ribose 1-diphosphate (R02142, EC 2.4.2.8). Catalysed by hypoxanthine phosphoribosyltransferase: hpt (Pan241w_00050).
- Xanthosine 5'-phosphate <=> Xanthosine. Xanthosine 5'-phosphate + H2O <=> Xanthosine + Orthophosphate (R02719, EC 3.1.3.5). Catalysed by 5'-nucleotidase: nagD (Pan241w_40740); 5'/3'-nucleotidase: surE (Pan241w_39890).
- Xanthosine <=> Xanthine. Xanthosine + Orthophosphate <=> Xanthine + alpha-D-Ribose 1-phosphate (R02297, EC 2.4.2.1). Catalysed by purine-nucleoside phosphorylase: punA (Pan241w_19070).
- Sulfate <=> Adenylyl sulfate. ATP + Sulfate <=> Diphosphate + Adenylyl sulfate (R00529, EC 2.7.7.4). Catalysed by sulfate adenylyltransferase: sat (Pan241w_33910).
- L-Asparagine <=> L-Aspartate. ATP + L-Aspartate + L-Glutamine + H2O <=> AMP + Diphosphate + L-Asparagine + L-Glutamate (R00578, EC 6.3.5.4). Catalysed by asparagine synthase (glutamine-hydrolysing): Pan241w_31180.
- N-Acetylornithine <=> L-Ornithine. N-Acetylornithine + H2O <=> Acetate + L-Ornithine (R00669, EC 3.5.1.16). Catalysed by acetylornithine deacetylase: argE_1 (Pan241w_26000).
- (S)-Lactate <=> Pyruvate. (S)-Lactate + NAD+ <=> Pyruvate + NADH + H+ (R00703, EC 1.1.1.27). Catalysed by L-lactate dehydrogenase: ldh (Pan241w_50140).
- Ethanol <=> Acetaldehyde. Ethanol + NAD+ <=> Acetaldehyde + NADH + H+ (R00754, EC 1.1.1.1). Catalysed by alcohol dehydrogenase, propanol-preferring: adh (Pan241w_39150).
- 5-Phosphoribosylamine <=> 5-Phospho-alpha-D-ribose 1-diphosphate. 5-Phosphoribosylamine + Diphosphate + L-Glutamate <=> L-Glutamine + 5-Phospho-alpha-D-ribose 1-diphosphate + H2O (R01072, EC 2.4.2.14). Catalysed by amidophosphoribosyltransferase: purF (Pan241w_54050).
- L-Leucine <=> 4-Methyl-2-oxopentanoate. L-Leucine + 2-Oxoglutarate <=> 4-Methyl-2-oxopentanoate + L-Glutamate (R01090, EC 2.6.1.42). Catalysed by branched-chain amino acid aminotransferase: ilvE_1, ilvE_2, ilvE_3.
- Phenyllactate <=> Phenylpyruvate. Phenyllactate + NAD+ <=> Phenylpyruvate + NADH + H+ (R01370, EC 1.1.1.237). Catalysed by hydroxycarboxylate dehydrogenase B: ybiC_1 (Pan241w_17250).
- Phenyllactate <=> Phenylpyruvate. Phenyllactate + NADP+ <=> Phenylpyruvate + NADPH + H+ (R01371, EC 1.1.1.237). Catalysed by hydroxycarboxylate dehydrogenase B: ybiC_1.
- alpha-D-Glucose <=> beta-D-Glucose (R01602, EC 5.1.3.3). Catalysed by aldose 1-epimerase: galM (Pan241w_02860), mro_1 (Pan241w_10070), mro_2 (Pan241w_39610).
- beta-D-Glucose <=> beta-D-Glucose 6-phosphate. ATP + beta-D-Glucose <=> ADP + beta-D-Glucose 6-phosphate (R01600, EC 2.7.1.2). Catalysed by glucokinase: glkA, glcK.
- Apo-[acyl-carrier protein] <=> Acyl-carrier protein. CoA + Apo-[acyl-carrier protein] <=> Adenosine 3',5'-bisphosphate + Acyl-carrier protein (R01625, EC 2.7.8.7). Catalysed by holo-[acyl-carrier protein] synthase: acpS (Pan241w_50470).
- alpha-D-Glucose <=> alpha-D-Glucose 6-phosphate. ATP + alpha-D-Glucose <=> ADP + alpha-D-Glucose 6-phosphate (R01786, EC 2.7.1.2). Catalysed by glucokinase: glkA, glcK.
- N-Acetylornithine <=> N-Acetyl-L-glutamate 5-semialdehyde. N-Acetylornithine + 2-Oxoglutarate <=> N-Acetyl-L-glutamate 5-semialdehyde + L-Glutamate (R02283, EC 2.6.1.11). Catalysed by acetylornithine/N-succinyldiaminopimelate aminotransferase: argD (Pan241w_44080).
- (R)-3-(4-Hydroxyphenyl)lactate <=> 3-(4-Hydroxyphenyl)pyruvate. (R)-3-(4-Hydroxyphenyl)lactate + NAD+ <=> 3-(4-Hydroxyphenyl)pyruvate + NADH + H+ (R03337, EC 1.1.1.237). Catalysed by hydroxycarboxylate dehydrogenase B: ybiC_1.
- (R)-3-(4-Hydroxyphenyl)lactate <=> 3-(4-Hydroxyphenyl)pyruvate. (R)-3-(4-Hydroxyphenyl)lactate + NADP+ <=> 3-(4-Hydroxyphenyl)pyruvate + NADPH + H+ (R03339, EC 1.1.1.237). Catalysed by hydroxycarboxylate dehydrogenase B: ybiC_1.
- 5-Phosphoribosylamine <=> 5'-Phosphoribosylglycinamide. ATP + 5-Phosphoribosylamine + Glycine <=> ADP + Orthophosphate + 5'-Phosphoribosylglycinamide (R04144, EC 6.3.4.13). Catalysed by phosphoribosylamine---glycine ligase: purD (Pan241w_23190).
- 5'-Phosphoribosylglycinamide <=> 5'-Phosphoribosyl-N-formylglycinamide. 10-Formyltetrahydrofolate + 5'-Phosphoribosylglycinamide <=> Tetrahydrofolate + 5'-Phosphoribosyl-N-formylglycinamide (R04325, EC 2.1.2.2). Catalysed by phosphoribosylglycinamide formyltransferase 1: purN (Pan241w_49990).
- 5'-Phosphoribosyl-N-formylglycinamide <=> 2-(Formamido)-N1-(5'-phosphoribosyl)acetamidine. ATP + 5'-Phosphoribosyl-N-formylglycinamide + L-Glutamine + H2O <=> ADP + Orthophosphate + 2-(Formamido)-N1-(5'-phosphoribosyl)acetamidine + L-Glutamate (R04463, EC 6.3.5.3). Catalysed by phosphoribosylformylglycinamidine synthase subunit PurQ / glutaminase: purQ; phosphoribosylformylglycinamidine synthase subunit PurSL: purL (Pan241w_12400).
- 2-(Formamido)-N1-(5'-phosphoribosyl)acetamidine <=> Aminoimidazole ribotide. ATP + 2-(Formamido)-N1-(5'-phosphoribosyl)acetamidine <=> ADP + Orthophosphate + Aminoimidazole ribotide (R04208, EC 6.3.3.1). Catalysed by phosphoribosylformylglycinamidine cyclo-ligase: purM (Pan241w_05770).
- Aminoimidazole ribotide <=> 5-Carboxyamino-1-(5-phospho-D-ribosyl)imidazole. ATP + Aminoimidazole ribotide + HCO3- <=> ADP + Orthophosphate + 5-Carboxyamino-1-(5-phospho-D-ribosyl)imidazole (R07404, EC 6.3.4.18). Catalysed by 5-(carboxyamino)imidazole ribonucleotide synthase: purK (Pan241w_07610).
- 5-Carboxyamino-1-(5-phospho-D-ribosyl)imidazole <=> 1-(5-Phospho-D-ribosyl)-5-amino-4-imidazolecarboxylate (R07405, EC 5.4.99.18). Catalysed by 5-(carboxyamino)imidazole ribonucleotide mutase: purE (Pan241w_07620).
- 1-(5-Phospho-D-ribosyl)-5-amino-4-imidazolecarboxylate <=> 1-(5'-Phosphoribosyl)-5-amino-4-(N-succinocarboxamide)-imidazole. ATP + 1-(5-Phospho-D-ribosyl)-5-amino-4-imidazolecarboxylate + L-Aspartate <=> ADP + Orthophosphate + 1-(5'-Phosphoribosyl)-5-amino-4-(N-succinocarboxamide)-imidazole (R04591, EC 6.3.2.6). Catalysed by phosphoribosylaminoimidazole-succinocarboxamide synthase: purC (Pan241w_06880).
- 1-(5'-Phosphoribosyl)-5-amino-4-(N-succinocarboxamide)-imidazole <=> 1-(5'-Phosphoribosyl)-5-amino-4-imidazolecarboxamide. 1-(5'-Phosphoribosyl)-5-amino-4-(N-succinocarboxamide)-imidazole <=> Fumarate + 1-(5'-Phosphoribosyl)-5-amino-4-imidazolecarboxamide (R04559, EC 4.3.2.2). Catalysed by adenylosuccinate lyase: purB (Pan241w_49500).
- 1-(5'-Phosphoribosyl)-5-amino-4-imidazolecarboxamide <=> 1-(5'-Phosphoribosyl)-5-formamido-4-imidazolecarboxamide. 10-Formyltetrahydrofolate + 1-(5'-Phosphoribosyl)-5-amino-4-imidazolecarboxamide <=> Tetrahydrofolate + 1-(5'-Phosphoribosyl)-5-formamido-4-imidazolecarboxamide (R04560, EC 2.1.2.3). Catalysed by phosphoribosylaminoimidazolecarboxamide formyltransferase / IMP cyclohydrolase: purH.
- 2-Octaprenyl-6-methoxy-1,4-benzoquinone <=> 2-Octaprenyl-3-methyl-6-methoxy-1,4-benzoquinone. 2-Octaprenyl-6-methoxy-1,4-benzoquinone + S-Adenosyl-L-methionine <=> 2-Octaprenyl-3-methyl-6-methoxy-1,4-benzoquinone + S-Adenosyl-L-homocysteine (R04990). Catalysed by demethylmenaquinone methyltransferase / 2-methoxy-6-polyprenyl-1,4-benzoquinol methylase: ubiE_1.
- Diplopterol <=> Squalene. Squalene + H2O <=> Diplopterol (R07323, EC 4.2.1.129). Catalysed by squalene-hopene/tetraprenyl-beta-curcumene cyclase: shc_2 (Pan241w_24790), shc_3 (Pan241w_46480).
- D-Fructose <=> D-Fructose 6-phosphate. ATP + D-Fructose <=> ADP + D-Fructose 6-phosphate (R00760, EC 2.7.1.4). Catalysed by fructokinase: kdgK_1 (Pan241w_04570).
- UDP-glucose <=> Sucrose 6'-phosphate. UDP-glucose + D-Fructose 6-phosphate <=> UDP + Sucrose 6'-phosphate (R00766, EC 2.4.1.14). Catalysed by sucrose-phosphate synthase: mfpsA (Pan241w_26660).
- Prephytoene diphosphate <=> all-trans-Phytoene + Diphosphate (R07270, EC 2.5.1.32). Catalysed by 15-cis-phytoene synthase: crtB_2.
- Enzyme N6-(dihydrolipoyl)lysine + NAD+ <=> Enzyme N6-(lipoyl)lysine + NADH + H+ (R07618, EC 1.8.1.4). Catalysed by dihydrolipoyl dehydrogenase: lpdA, lpd.

[Other genes on the map]
- ppdK (Pan241w_12560): pyruvate, orthophosphate dikinase [K01006; EC 2.7.9.1]
- pdc (Pan241w_51150): pyruvate decarboxylase [K01568; EC 4.1.1.1]
- plsX (Pan241w_13350): phosphate acyltransferase [K03621; EC 2.3.1.274]
- Pan241w_03570: Acyl-coenzyme A:6-aminopenicillanic acid acyl-transferase [K19200]

Name of this pathway: Biosynthesis of secondary metabolites - Gimesia alba
KEGG pathway gaz01110

[Modules complete in this genome]
- Lysine biosynthesis, DAP aminotransferase pathway, aspartate => lysine (M00527)
- Valine/isoleucine biosynthesis, pyruvate => valine / 2-oxobutanoate => isoleucine (M00019)
- Cysteine biosynthesis, serine => cysteine (M00021)
- Shikimate pathway, phosphoenolpyruvate + erythrose-4P => chorismate (M00022)
- Leucine biosynthesis, 2-oxoisovalerate => 2-oxoisocaproate (M00432)
- dTDP-L-Rha biosynthesis, Glc-1P => dTDP-L-Rha (M00793)
- Ornithine-ammonia cycle (M00978)
